Inositol phosphate metabolism in Staphylococcus aureus M1563
Subsystem of AGORA2 Staphylococcus aureus M1563, a genome-scale metabolic model of Staphylococcus aureus M1563, version 2.01. It holds 3 reactions and 1 gene.

reaction | equation | compartment | EC | gene rule | PMID
Myo-Inositol 1-Phosphatase | Water + 1D-myo-inositol 1-phosphate(2-) → myo-inositol + hydrogenphosphate | cytosol | 3.1.3.25 | UEO_RS09995 | -
Myo-Inositol 3-Phosphatase | Water + 1D-myo-inositol 3-phosphate(2-) → myo-inositol + hydrogenphosphate | cytosol | 3.1.3.25 | UEO_RS09995 | -
Myo-Inositol 4-Phosphatase | Water + 1D-myo-inositol 4-phosphate(2-) → myo-inositol + hydrogenphosphate | cytosol | 3.1.3.25 | UEO_RS09995 | -